One subsystem of Staphylococcus_aureus_subsp._aureus_JH9_SEED_model (yw595/SEED), a genome-scale metabolic model of Staphylococcus aureus subsp. aureus JH9: 9 reactions and 8 genes.

reaction | equation | compartment | EC | gene rule | PMID
Chorismate pyruvate-lyase (amino-accepting) | L-Glutamine + Chorismate => Pyruvate + L-Glutamate + H+ + Anthranilate | cytosol | 4.1.3.27 | peg.461 and peg.445 | -
N-(5-Phospho-D-ribosyl)anthranilate:pyrophosphate | Anthranilate + PRPP => PPi + N-5-phosphoribosyl-anthranilate | cytosol | 2.4.2.18 | peg.446 | -
N-(5-Phospho-beta-D-ribosyl)anthranilate ketol-isomerase | N-5-phosphoribosyl-anthranilate <=> 1-(2-carboxyphenylamino)-1-deoxyribulose 5-phosphate | cytosol | 5.3.1.24 | peg.453 | -
1-(2-Carboxyphenylamino)-1-deoxy-D-ribulose-5-phosphate | H+ + 1-(2-carboxyphenylamino)-1-deoxyribulose 5-phosphate => H2O + CO2 + Indoleglycerol phosphate | cytosol | 4.1.1.48 | peg.448 | -
(1S,2R)-1-C-(indol-3-yl)glycerol 3-phosphate | Indoleglycerol phosphate <=> Glyceraldehyde3-phosphate + indol | cytosol | 4.2.1.20 | peg.449 and peg.447 | -
L-Serine hydro-lyase (adding indoleglycerol-phosphate) | L-Serine + Indoleglycerol phosphate <=> H2O + L-Tryptophan + Glyceraldehyde3-phosphate | cytosol | 4.2.1.20 | peg.449 and peg.447 | -
L-Serine hydro-lyase (adding indoleglycerol-phosphate) | L-Serine + indol <=> H2O + L-Tryptophan | cytosol | 4.2.1.122, 4.2.1.20 | peg.449 and peg.447 | -
N-(5'-Phospho-D-ribosylformimino)-5-amino-1- | phosphoribosylformiminoaicar-phosphate <=> phosphoribulosylformimino-AICAR-phosphate | cytosol | 5.3.1.16 | peg.1965 | -
Chorismate pyruvate-lyase (amino-accepting) | NH3 + Chorismate => H2O + Pyruvate + H+ + Anthranilate | cytosol | 4.1.3.27 | peg.461 and peg.445 | -

Subsystem: Tryptophan synthesis